# Cardiolipin Biosynthesis CL(i-12:0/a-13:0/i-12:0/i-20:0)[rac] (PW362782)

Organism: Homo sapiens
Category: Metabolic

## Reactions among these elements
1. Dihydroxyacetone phosphate + NADH => Glycerol 3-phosphate + NAD; catalysed by Glycerol-3-phosphate dehydrogenase [NAD(+)], cytoplasmic (GPD1)
2. Isododecanoyl-CoA + Glycerol 3-phosphate => Coenzyme A + LysoPA(i-12:0/0:0); catalysed by Glycerol-3-phosphate acyltransferase (GPAM)
3. LysoPA(i-12:0/0:0) + Anteisotridecanoyl-CoA => PA(i-12:0/a-13:0) + Coenzyme A; catalysed by 1-Acyl-sn-glycerol-3-phosphate acyltransferase epsilon (AGPAT5)
4. Cytidine triphosphate + PA(i-12:0/a-13:0) => Pyrophosphate + CDP-DG(i-12:0/a-13:0); catalysed by Phosphatidate cytidylyltransferase 2 (CDS2)
5. CDP-DG(i-12:0/a-13:0) + Glycerol 3-phosphate => PGP(i-12:0/a-13:0) + Cytidine monophosphate; catalysed by CDP-diacylglycerol--glycerol-3-phosphate 3-phosphatidyltransferase, mitochondrial (PGS1)

## Proteins
Glycerol-3-phosphate dehydrogenase [NAD(+)], cytoplasmic (GPD1, P21695); 1-Acyl-sn-glycerol-3-phosphate acyltransferase epsilon (AGPAT5, Q9NUQ2); Phosphatidate cytidylyltransferase 2 (CDS2, O95674); CDP-diacylglycerol--glycerol-3-phosphate 3-phosphatidyltransferase, mitochondrial (PGS1, Q32NB8); Phosphatidylglycerophosphatase and protein-tyrosine phosphatase 1 (PTPMT1, Q8WUK0); Cardiolipin synthase (CRLS1, Q9UJA2); Glycerol-3-phosphate acyltransferase

## Genes in the diagram
GPAM

## Metabolites
Anteisotridecanoyl-CoA; CDP-DG(i-12:0/a-13:0); CDP-DG(i-12:0/i-20:0); Coenzyme A; Cytidine monophosphate; Cytidine triphosphate; Dihydroxyacetone phosphate; Glycerol 3-phosphate; Hydrogen Ion; Isododecanoyl-CoA; LysoPA(i-12:0/0:0); NAD; NADH; PA(i-12:0/a-13:0); PG(16:0/16:0); PGP(i-12:0/a-13:0); Phosphate; Pyrophosphate; Water

## Summary
Cardiolipin (CL) is an important component of the inner mitochondrial membrane where it constitutes about 20% of the total lipid composition. It is essential for the optimal function of numerous enzymes that are involved in mitochondrial energy metabolism (Wikipedia). Cardiolipin biosynthesis occurs mainly in the mitochondria, but there also exists an alternative synthesis route for CDP-diacylglycerol that takes place in the endoplasmic reticulum. This second route may supplement this pathway. All membrane-localized enzymes are coloured dark green in the image. First, dihydroxyacetone phosphate (or glycerone phosphate) from glycolysis is used by the cytosolic enzyme glycerol-3-phosphate dehydrogenase [NAD(+)] to synthesize sn-glycerol 3-phosphate. Second, the mitochondrial outer membrane enzyme glycerol-3-phosphate acyltransferase esterifies an acyl-group to the sn-1 position of sn-glycerol 3-phosphate to form 1-acyl-sn-glycerol 3-phosphate (lysophosphatidic acid or LPA). Third, the enzyme 1-acyl-sn-glycerol-3-phosphate acyltransferase converts LPA into phosphatidic acid (PA or 1,2-diacyl-sn-glycerol 3-phosphate) by esterifying an acyl-group to the sn-2 position of the glycerol backbone. PA is then transferred to the inner mitochondrial membrane to continue cardiolipin synthesis. Fourth, magnesium-dependent phosphatidate cytidylyltransferase catalyzes the conversion of PA into CDP-diacylglycerol. Fifth, CDP-diacylglycerol--glycerol-3-phosphate 3-phosphatidyltransferase synthesizes phosphatidylglycerophosphate (PGP). Sixth, phosphatidylglycerophosphatase and protein-tyrosine phosphatase dephosphorylates PGP to form phosphatidylglycerol (PG). Last, cardiolipin synthase catalyzes the synthesis of cardiolipin by transferring a phosphatidyl group from a second CDP-diacylglycerol to PG. It requires a divalent metal cation cofactor.

## References
PMID 16678169, PMID 21173190, PMID 22409430, PMID 16460752